One subsystem of Magnetospirillum magneticum AMB-1 (ModelSEED/ProjectNotebooks), a genome-scale metabolic model of Paramagnetospirillum magneticum: 3 reactions and 4 genes.
The model file names no subsystems; reactions are grouped by the subsystem or pathway that their identifiers have in BiGG, VMH, KEGG or MetaCyc, so a group may be only a fragment of its pathway.

1. 6-Amino-2-oxohexanoate cyclation
   2-Oxo-6-aminocaproate => H2O + delta1-Piperideine-2-carboxylate + H+  (cytosol)
   Genes: none (spontaneous)

2. L-Lysine 2,3-aminomutase, EC 5.4.3.2
   L-Lysine <=> L-beta-Lysine  (cytosol)
   Genes: peg_1143

3. Butanoyl-CoA:(acceptor) 2,3-oxidoreductase, EC 1.3.1.44, 1.3.8.1
   H+ + Crotonyl-CoA + NADH => Butyryl-CoA + NAD  (cytosol)
   Genes: peg_2298 or peg_3241 or peg_635

Subsystem: Lysine degradation